Model Exported from COBRA Toolbox (emilpaulitz/PCM): MetaCyc:L-valine degradation I
Organism: an organism or community that the file does not name
4 reactions and 25 genes.

1. L-Valine:2-oxoglutarate aminotransferase (R01214), EC 2.6.1.42
   alpha-Ketoglutarate, 2-Oxoglutarate + L-Valine <=> Glutamate + 3-Methyl-2-oxobutanoate  (chloroplast)
   Genes: LOC104418416

2. (S)-3-hydroxyisobutyryl-CoA hydro-lyase (R04224), EC 4.2.1.17
   H2O, water + 2-Methylprop-2-enoyl-CoA <=> (S)-3-Hydroxyisobutyryl-CoA  (chloroplast)
   Genes: Naga_100220g12 or Naga_100034g21 or Naga_100466g3 or Naga_100113g7 or Naga_100196g7 or Naga_100268g10 or Naga_100001g38 or Naga_100006g36 or Naga_100006g32
   Note: Evidence and GPR from Uniprot or BRENDA

3. (S)-3-hydroxyisobutyryl-CoA hydrolase (R05064), EC 3.1.2.4
   H2O, water + (S)-3-Hydroxyisobutyryl-CoA => CoA + 4 H+, proton + (S)-3-Hydroxyisobutyrate  (chloroplast)
   Genes: Potri.006G264200 or Potri.010G170200 or Potri.006G277300 or Potri.018G018800 or Potri.T131000 or Potri.018G004100 or Potri.T151600 or Potri.002G057700 or Potri.001G156900 or Potri.018G004200 or Potri.006G264250 or Potri.014G057400 or Potri.014G179000 or Potri.006G155700
   Note: Evidence and GPR from Uniprot or BRENDA

4. 3-hydroxy-2-methylpropanoate:NAD+ oxidoreductase (R05066), EC 1.1.1.31
   NAD+ + (S)-3-Hydroxyisobutyrate => NADH + H+, proton + (S)-Methylmalonate semialdehyde  (chloroplast)
   Genes: LOC104440683
   Note: Imported from aragem model, gpr from Uniprot